eciCW773-isozyme (HanhanXioyoge/ECOMAP): Transport, Inner Membrane
Organism: Corynebacterium glutamicum ATCC 13032
162 reactions and 55 genes.
The model file names no subsystems; reactions are grouped by the subsystem or pathway that their identifiers have in BiGG, VMH, KEGG or MetaCyc, so a group may be only a fragment of its pathway.

reaction | equation | compartment | EC | gene rule | PMID
ABUTt2pp: 4-aminobutyrate transport in via proton symport | 4-Aminobutanoate [extracellular space] + H+ [extracellular space] + 0.286447 prot_pool [cytosol] → 4-Aminobutanoate [cytosol] + H+ [cytosol] | several | - | Cgl1027 | -
ACGAptspp: N-Acetyl-D-glucosamine transport via PEP:Pyr PTS | N-Acetyl-D-glucosamine [extracellular space] + Phosphoenolpyruvate [cytosol] + 0.958294 prot_pool [cytosol] → N-Acetyl-D-glucosamine 6-phosphate [cytosol] + Pyruvate [cytosol] | several | 2.7.1.69 | Cgl3036 | -
PYRt2rpp_REV: pyruvate reversible transport via proton symport (reversible) | H+ [cytosol] + Pyruvate [cytosol] → H+ [extracellular space] + Pyruvate [extracellular space] | several | - | - | -
PYRt2rpp: pyruvate reversible transport via proton symport | H+ [extracellular space] + Pyruvate [extracellular space] → H+ [cytosol] + Pyruvate [cytosol] | several | - | - | -
ALAALAabcpp: D-alanyl-D-alanine (DalaDala) transport via ABC system | D-Alanyl-D-alanine [extracellular space] + ATP [cytosol] + H2O [cytosol] → ADP [cytosol] + D-Alanyl-D-alanine [cytosol] + H+ [cytosol] + Phosphate [cytosol] | several | - | - | -
ALAabcpp: L-alanine transport via ABC system | L-Alanine [extracellular space] + ATP [cytosol] + H2O [cytosol] + 2.79531 prot_pool [cytosol] → ADP [cytosol] + L-Alanine [cytosol] + H+ [cytosol] + Phosphate [cytosol] | several | - | Cgl0407 | -
ARBTptspp: arbutin transport via PEP:Pyr PTS | Arbutin [extracellular space] + Phosphoenolpyruvate [cytosol] + 5.25065 prot_pool [cytosol] → Arbutin 6-phosphate [cytosol] + Pyruvate [cytosol] | several | - | Cgl2470 | -
ASCBptspp: L-ascorbate transport via PEP:Pyr PTS | L-Ascorbate [extracellular space] + Phosphoenolpyruvate [cytosol] + 2.73793 prot_pool [cytosol] → L-ascorbate-6-phosphate [cytosol] + Pyruvate [cytosol] | several | - | Cgl2470 | -
ASPabcpp: L-aspartate transport via ABC system | L-Aspartate [extracellular space] + ATP [cytosol] + H2O [cytosol] → ADP [cytosol] + L-Aspartate [cytosol] + H+ [cytosol] + Phosphate [cytosol] | several | 3.6.3.21 | - | -
ASPt2pp: L-aspartate transport in via proton symport | L-Aspartate [extracellular space] + H+ [extracellular space] → L-Aspartate [cytosol] + H+ [cytosol] | several | - | - | -
BALAt2pp: beta-alanine transport in via proton symport | beta-Alanine [extracellular space] + H+ [extracellular space] → beta-Alanine [cytosol] + H+ [cytosol] | several | - | - | -
CGLYabcpp: L-Cysteinylglycine (Cys-Gly) transport via ABC system | ATP [cytosol] + Cys-Gly [extracellular space] + H2O [cytosol] → ADP [cytosol] + Cys-Gly [cytosol] + H+ [cytosol] + Phosphate [cytosol] | several | - | - | -
CHTBSptspp: chitobiose transport via PEP:Pyr PTS | N,N'-diacetylchitobiose [extracellular space] + Phosphoenolpyruvate [cytosol] + 0.000856716 prot_pool [cytosol] → diacetylchitobiose-6-phosphate [cytosol] + Pyruvate [cytosol] | several | - | Cgl1933 | -
CO2tpp: CO2 transporter via diffusion | CO2 [cytosol] → CO2 [extracellular space] | several | - | - | -
CYTDt2pp: cytidine transport in via proton symport | Cytidine [extracellular space] + H+ [extracellular space] → Cytidine [cytosol] + H+ [cytosol] | several | - | - | -
DALAt2pp: D-alanine transport in via proton symport | D-Alanine [extracellular space] + H+ [extracellular space] + 0.466561 prot_pool [cytosol] → D-Alanine [cytosol] + H+ [cytosol] | several | - | Cgl0470 | -
DAPabcpp: M-diaminopimelic acid ABC transport | meso-2,6-Diaminoheptanedioate [extracellular space] + ATP [cytosol] + H2O [cytosol] → meso-2,6-Diaminoheptanedioate [cytosol] + ADP [cytosol] + H+ [cytosol] + Phosphate [cytosol] | several | - | - | -
DHAtpp: Dihydroxyacetone transport via facilitated diffusion | Dihydroxyacetone [extracellular space] ⇌ Dihydroxyacetone [cytosol] | several | - | - | -
DSERt2pp: D-serine transport in via proton symport | H+ [extracellular space] + D-Serine [extracellular space] + 0.466561 prot_pool [cytosol] → H+ [cytosol] + D-Serine [cytosol] | several | - | Cgl0470 | -
DURIt2pp: deoxyuridine transport in via proton symport | Deoxyuridine [extracellular space] + H+ [extracellular space] → Deoxyuridine [cytosol] + H+ [cytosol] | several | - | - | -
ETOHtrpp: ethanol reversible transport via diffusion | Ethanol [extracellular space] ⇌ Ethanol [cytosol] | several | - | - | -
F6Pt6_2pp: Fructose-6-phosphate transport via phosphate antiport | D-Fructose 6-phosphate [extracellular space] + 2 Phosphate [cytosol] → D-Fructose 6-phosphate [cytosol] + 2 Phosphate [extracellular space] | several | - | - | -
FORt2pp: formate transport via proton symport (uptake only) | Formate [extracellular space] + H+ [extracellular space] → Formate [cytosol] + H+ [cytosol] | several | - | - | -
FRUpts2pp: Fructose transport via PEP:Pyr PTS (f6p generating) | D-Fructose [extracellular space] + Phosphoenolpyruvate [cytosol] + 0.000856716 prot_pool [cytosol] → D-Fructose 6-phosphate [cytosol] + Pyruvate [cytosol] | several | - | Cgl1933 | -
FUMt2_2pp: Fumarate transport via proton symport (2 H) | Fumarate [extracellular space] + 2 H+ [extracellular space] + 0.452629 prot_pool [cytosol] → Fumarate [cytosol] + 2 H+ [cytosol] | several | - | Cgl2595 | -
FUMt2_3pp: Fumarate transport via proton symport (3 H) | Fumarate [extracellular space] + 3 H+ [extracellular space] → Fumarate [cytosol] + 3 H+ [cytosol] | several | - | - | -
G3PCabcpp: sn-glycerol-3-phosphocholine transport via ABC system | ATP [cytosol] + sn-Glycero-3-phosphocholine [extracellular space] + H2O [cytosol] + 0.877608 prot_pool [cytosol] → ADP [cytosol] + sn-Glycero-3-phosphocholine [cytosol] + H+ [cytosol] + Phosphate [cytosol] | several | - | Cgl1383 and Cgl1384 and Cgl1385 and Cgl1386 | -
G3PEabcpp: sn-glycerol-3-phosphoethanolamine transport via ABC system | ATP [cytosol] + sn-Glycero-3-phosphoethanolamine [extracellular space] + H2O [cytosol] + 2.13605 prot_pool [cytosol] → ADP [cytosol] + sn-Glycero-3-phosphoethanolamine [cytosol] + H+ [cytosol] + Phosphate [cytosol] | several | - | Cgl1383 and Cgl1384 and Cgl1385 and Cgl1386 | -
G3PGabcpp: sn-glycerol-3-phosphoglycerol transport via ABC system | ATP [cytosol] + Glycerophosphoglycerol [extracellular space] + H2O [cytosol] + 1.15103 prot_pool [cytosol] → ADP [cytosol] + Glycerophosphoglycerol [cytosol] + H+ [cytosol] + Phosphate [cytosol] | several | - | Cgl1383 and Cgl1384 and Cgl1385 and Cgl1386 | -
G3PIabcpp: sn-glycerol-3-phosphoethanolamine transport via ABC system | ATP [cytosol] + sn-Glycero-3-phospho-1-inositol [extracellular space] + H2O [cytosol] + 2.22234 prot_pool [cytosol] → ADP [cytosol] + sn-Glycero-3-phospho-1-inositol [cytosol] + H+ [cytosol] + Phosphate [cytosol] | several | - | Cgl1383 and Cgl1384 and Cgl1385 and Cgl1386 | -
G3PSabcpp: sn-glycerol-3-phosphoserine transport via ABC system | ATP [cytosol] + Glycerophosphoserine [extracellular space] + H2O [cytosol] + 2.95147 prot_pool [cytosol] → ADP [cytosol] + Glycerophosphoserine [cytosol] + H+ [cytosol] + Phosphate [cytosol] | several | - | Cgl1383 and Cgl1384 and Cgl1385 and Cgl1386 | -
G6Pt6_2pp: Glucose-6-phosphate transport via phosphate antiport | D-Glucose 6-phosphate [extracellular space] + 2 Phosphate [cytosol] → D-Glucose 6-phosphate [cytosol] + 2 Phosphate [extracellular space] | several | - | - | -
GALTptspp: Galactitol transport via PEP:Pyr PTS | Galactitol [extracellular space] + Phosphoenolpyruvate [cytosol] + 0.000856716 prot_pool [cytosol] → Galactitol 1-phosphate [cytosol] + Pyruvate [cytosol] | several | - | Cgl1933 | -
GAM6Pt6_2pp: D-Glucosamine 6-phosphate transport via phosphate antiport | D-Glucosamine 6-phosphate [extracellular space] + 2 Phosphate [cytosol] → D-Glucosamine 6-phosphate [cytosol] + 2 Phosphate [extracellular space] | several | - | - | -
GAMptspp: D-glucosamine transport via PEP:Pyr PTS | D-Glucosamine [extracellular space] + Phosphoenolpyruvate [cytosol] + 0.000856716 prot_pool [cytosol] → D-Glucosamine 6-phosphate [cytosol] + Pyruvate [cytosol] | several | - | Cgl1933 | -
GLCabcpp: D-glucose transport via ABC system | ATP [cytosol] + D-Glucose [extracellular space] + H2O [cytosol] + 0.318985 prot_pool [cytosol] → ADP [cytosol] + D-Glucose [cytosol] + H+ [cytosol] + Phosphate [cytosol] | several | 3.6.3.17 | Cgl0030 and Cgl0031 and Cgl0032 | -
GLCptspp: D-glucose transport via PEP:Pyr PTS | D-Glucose [extracellular space] + Phosphoenolpyruvate [cytosol] + 0.463412 prot_pool [cytosol] → D-Glucose 6-phosphate [cytosol] + Pyruvate [cytosol] | several | 2.7.1.69 | Cgl3036 | -
GLNabcpp: L-glutamine transport via ABC system | ATP [cytosol] + L-Glutamine [extracellular space] + H2O [cytosol] → ADP [cytosol] + L-Glutamine [cytosol] + H+ [cytosol] + Phosphate [cytosol] | several | 3.6.3.21 | - | -
GLUabcpp: L-glutamate transport via ABC system | ATP [cytosol] + L-Glutamate [extracellular space] + H2O [cytosol] + 0.386452 prot_pool [cytosol] → ADP [cytosol] + L-Glutamate [cytosol] + H+ [cytosol] + Phosphate [cytosol] | several | 3.6.3.21 | Cgl1951 and Cgl1950 and Cgl1952 and Cgl1953 | -
GLUt4pp: Na+/glutamate symport | L-Glutamate [extracellular space] + Sodium [extracellular space] → L-Glutamate [cytosol] + Sodium [cytosol] | several | - | - | -
GLYALDtpp: Glyceraldehyde facilitated diffusion | D-Glyceraldehyde [extracellular space] ⇌ D-Glyceraldehyde [cytosol] | several | - | - | -
GLYC2Pabcpp: sn-Glycerol 2-phosphate transport via ABC system | ATP [cytosol] + Glycerol 2-phosphate [extracellular space] + H2O [cytosol] + 2.00514 prot_pool [cytosol] → ADP [cytosol] + Glycerol 2-phosphate [cytosol] + H+ [cytosol] + Phosphate [cytosol] | several | - | Cgl1383 and Cgl1384 and Cgl1385 and Cgl1386 | -
GLYC3Pabcpp: sn-Glycerol 3-phosphate transport via ABC system | ATP [cytosol] + Glycerol 3-phosphate [extracellular space] + H2O [cytosol] + 3.12564 prot_pool [cytosol] → ADP [cytosol] + Glycerol 3-phosphate [cytosol] + H+ [cytosol] + Phosphate [cytosol] | several | 3.6.3.20 | Cgl1383 and Cgl1384 and Cgl1385 and Cgl1386 | -
GLYC3Pt6pp: Glycerol-3-phosphate : phosphate antiporter | Glycerol 3-phosphate [extracellular space] + Phosphate [cytosol] → Glycerol 3-phosphate [cytosol] + Phosphate [extracellular space] | several | - | - | -
GSNt2pp: guanosine transport in via proton symport | Guanosine [extracellular space] + H+ [extracellular space] → Guanosine [cytosol] + H+ [cytosol] | several | - | - | -
GUAt2pp: guanine transport in via proton symport | Guanine [extracellular space] + H+ [extracellular space] → Guanine [cytosol] + H+ [cytosol] | several | - | - | -
GUAtpp: Guanine transport via diffusion | Guanine [extracellular space] ⇌ Guanine [cytosol] | several | - | - | -
H2Otpp: H2O transport via diffusion | H2O [extracellular space] ⇌ H2O [cytosol] | several | - | - | -
H2St1pp: h2s transport | Hydrogen sulfide [cytosol] → Hydrogen sulfide [extracellular space] | several | - | - | -
H2tpp: hydrogen transport diffusion | H2 [extracellular space] ⇌ H2 [cytosol] | several | - | - | -
HOMt2pp: L-homoserineserine efflux via proton symport | H+ [extracellular space] + L-Homoserine [cytosol] → H+ [cytosol] + L-Homoserine [extracellular space] | several | - | - | -
INSt2pp: inosine transport in via proton symport | H+ [extracellular space] + Inosine [extracellular space] → H+ [cytosol] + Inosine [cytosol] | several | - | - | -
MALTabcpp: maltose transport via ABC system | ATP [cytosol] + H2O [cytosol] + Maltose [extracellular space] + 0.69155 prot_pool [cytosol] → ADP [cytosol] + H+ [cytosol] + Maltose [cytosol] + Phosphate [cytosol] | several | 3.6.3.19 | Cgl2460 and Cgl2461 and Cgl2463 | -
MALTptspp: maltose transport via PEP:Pyr PTS | Maltose [extracellular space] + Phosphoenolpyruvate [cytosol] + 0.000856716 prot_pool [cytosol] → Maltose 6'-phosphate [cytosol] + Pyruvate [cytosol] | several | - | Cgl1933 | -
MALt3pp: L-malate transport out via proton antiport | H+ [extracellular space] + L-Malate [cytosol] → H+ [cytosol] + L-Malate [extracellular space] | several | - | - | -
MAN6Pt6_2pp: Mannose-6-phosphate transport via phosphate antiport | D-Mannose 6-phosphate [extracellular space] + 2 Phosphate [cytosol] → D-Mannose 6-phosphate [cytosol] + 2 Phosphate [extracellular space] | several | - | - | -
MANptspp: D-mannose transport via PEP:Pyr PTS | D-Mannose [extracellular space] + Phosphoenolpyruvate [cytosol] + 1.24183 prot_pool [cytosol] → D-Mannose 6-phosphate [cytosol] + Pyruvate [cytosol] | several | 2.7.1.69 | Cgl1360 | -
METabcpp: L-methionine transport via ABC system | ATP [cytosol] + H2O [cytosol] + L-Methionine [extracellular space] + 0.190557 prot_pool [cytosol] → ADP [cytosol] + H+ [cytosol] + L-Methionine [cytosol] + Phosphate [cytosol] | several | - | Cgl0635 and Cgl0636 and Cgl0637 | -
MNLptspp: mannitol transport via PEP:Pyr PTS | D-Mannitol [extracellular space] + Phosphoenolpyruvate [cytosol] + 2.01157 prot_pool [cytosol] → D-Mannitol 1-phosphate [cytosol] + Pyruvate [cytosol] | several | 2.7.1.69 | Cgl3036 | -
MNt2pp: manganese (Mn+2) transport in via proton symport | H+ [extracellular space] + Mn2+ [extracellular space] + 0.192236 prot_pool [cytosol] → H+ [cytosol] + Mn2+ [cytosol] | several | - | Cgl1469 | -
NACtpp: Nicotinic acid uptake | Nicotinate [extracellular space] → Nicotinate [cytosol] | several | - | - | -
NMNt7pp: NMN transport via NMN glycohydrolase | H2O [cytosol] + NMN [extracellular space] → H+ [cytosol] + Nicotinamide [cytosol] + alpha-D-Ribose 5-phosphate [cytosol] | several | 3.2.2.14 | - | -
OROTt2_2pp: Orotate transport via proton symport (2 H) | 2 H+ [extracellular space] + Orotate [extracellular space] → 2 H+ [cytosol] + Orotate [cytosol] | several | - | - | -
PNTOt4pp: Pantothenate sodium symporter | Sodium [extracellular space] + (R)-Pantothenate [extracellular space] → Sodium [cytosol] + (R)-Pantothenate [cytosol] | several | - | - | -
PROGLYabcpp: L-Prolinylglycine (Pro-Gly) transport via ABC system | ATP [cytosol] + H2O [cytosol] + L-Prolinylglycine [extracellular space] → ADP [cytosol] + H+ [cytosol] + Phosphate [cytosol] + L-Prolinylglycine [cytosol] | several | - | - | -
PROabcpp: L-proline transport via ABC system | ATP [cytosol] + H2O [cytosol] + L-Proline [extracellular space] + 10.854 prot_pool [cytosol] → ADP [cytosol] + H+ [cytosol] + Phosphate [cytosol] + L-Proline [cytosol] | several | - | Cgl1419 | -
PROt4pp: Na+/Proline-L symporter | Sodium [extracellular space] + L-Proline [extracellular space] + 0.542796 prot_pool [cytosol] → Sodium [cytosol] + L-Proline [cytosol] | several | - | Cgl1163 | -
PYDXtpp: pyridoxal import | Pyridoxal [extracellular space] → Pyridoxal [cytosol] | several | - | - | -
RIBabcpp: D-ribose transport via ABC system | ATP [cytosol] + H2O [cytosol] + D-Ribose [extracellular space] + 0.692192 prot_pool [cytosol] → ADP [cytosol] + H+ [cytosol] + Phosphate [cytosol] + D-Ribose [cytosol] | several | 3.6.3.17 | Cgl1252 and Cgl1253 and Cgl1254 | -
SBTptspp: D-sorbitol transport via PEP:Pyr PTS | Phosphoenolpyruvate [cytosol] + D-Sorbitol [extracellular space] + 0.423332 prot_pool [cytosol] → Pyruvate [cytosol] + D-Sorbitol 6-phosphate [cytosol] | several | 2.7.1.69 | Cgl3036 | -
SKMt2pp: shikimate transport in via proton symport | H+ [extracellular space] + Shikimate [extracellular space] → H+ [cytosol] + Shikimate [cytosol] | several | - | - | -
SUCptspp: PTS system, sucrose-specific IIA component | Phosphoenolpyruvate [cytosol] + Sucrose [extracellular space] + 2.35853 prot_pool [cytosol] → Pyruvate [cytosol] + Sucrose 6-phosphate [cytosol] | several | 2.7.1.69 | Cgl3036 | -
THMDt2pp: thymidine transport in via proton symport | H+ [extracellular space] + Thymidine [extracellular space] → H+ [cytosol] + Thymidine [cytosol] | several | - | - | -
THMabcpp: thiamine transport via ABC system | ATP [cytosol] + H2O [cytosol] + Thiamin [extracellular space] + 2.7791 prot_pool [cytosol] → ADP [cytosol] + H+ [cytosol] + Phosphate [cytosol] + Thiamin [cytosol] | several | - | Cgl1078 and Cgl1079 and Cgl1080 | -
UREAtpp: Urea transport via facilitate diffusion | Urea [extracellular space] ⇌ Urea [cytosol] | several | - | Cgl0090 and Cgl0087 and Cgl0088 and Cgl0089 | -
URIt2pp: uridine transport in via proton symport | H+ [extracellular space] + Uridine [extracellular space] → H+ [cytosol] + Uridine [cytosol] | several | - | - | -
XYLUt2pp: L-xylulose transport in via proton symport | H+ [extracellular space] + L-Xylulose [extracellular space] + 0.00209684 prot_pool [cytosol] → H+ [cytosol] + L-Xylulose [cytosol] | several | - | Cgl0112 | -
ACALDtpp: acetaldehyde reversible transport | Acetaldehyde [extracellular space] → Acetaldehyde [cytosol] | several | - | - | -
ACALDtpp_REV: acetaldehyde reversible transport (reversible) | Acetaldehyde [cytosol] → Acetaldehyde [extracellular space] | several | - | - | -
ACt2rpp: acetate reversible transport via proton symport | Acetate [extracellular space] + H+ [extracellular space] + 0.548747 prot_pool [cytosol] → Acetate [cytosol] + H+ [cytosol] | several | - | Cgl0833 | -
ACt2rpp_REV: acetate reversible transport via proton symport (reversible) | Acetate [cytosol] + H+ [cytosol] + 0.548747 prot_pool [cytosol] → Acetate [extracellular space] + H+ [extracellular space] | several | - | Cgl0833 | -
ADEt2rpp: adenine transport via proton symport (reversible) | Adenine [extracellular space] + H+ [extracellular space] → Adenine [cytosol] + H+ [cytosol] | several | - | - | -
ADEt2rpp_REV: adenine transport via proton symport (reversible) (reversible) | Adenine [cytosol] + H+ [cytosol] → Adenine [extracellular space] + H+ [extracellular space] | several | - | - | -
AKGt2rpp: 2-oxoglutarate reversible transport via symport | 2-Oxoglutarate [extracellular space] + H+ [extracellular space] → 2-Oxoglutarate [cytosol] + H+ [cytosol] | several | - | - | -
AKGt2rpp_REV: 2-oxoglutarate reversible transport via symport (reversible) | 2-Oxoglutarate [cytosol] + H+ [cytosol] → 2-Oxoglutarate [extracellular space] + H+ [extracellular space] | several | - | - | -
ARBabcpp: L-arabinose transport via ABC system | L-Arabinose [extracellular space] + ATP [cytosol] + H2O [cytosol] + 3.38407 prot_pool [cytosol] → ADP [cytosol] + L-Arabinose [cytosol] + H+ [cytosol] + Phosphate [cytosol] | several | 3.6.3.17 | Cgl0288 and Cgl0407 | -
ARBt3ipp: L-arabinose transport via proton antiport | L-Arabinose [cytosol] + H+ [extracellular space] + 0.316726 prot_pool [cytosol] → L-Arabinose [extracellular space] + H+ [cytosol] | several | - | Cgl1253 | -
ARGORNt7pp: arginine/ornithine antiporter | L-Arginine [extracellular space] + Ornithine [cytosol] + 0.513887 prot_pool [cytosol] → L-Arginine [cytosol] + Ornithine [extracellular space] | several | - | Cgl0968 | -
ARGORNt7pp_REV: arginine/ornithine antiporter (reversible) | L-Arginine [cytosol] + Ornithine [extracellular space] + 0.513887 prot_pool [cytosol] → L-Arginine [extracellular space] + Ornithine [cytosol] | several | - | Cgl0968 | -
ARGabcpp: L-arginine transport via ABC system | L-Arginine [extracellular space] + ATP [cytosol] + H2O [cytosol] → ADP [cytosol] + L-Arginine [cytosol] + H+ [cytosol] + Phosphate [cytosol] | several | 3.6.3.21 | - | -
ARGt3pp: L-arginine transport out via proton antiport | L-Arginine [cytosol] + H+ [extracellular space] → L-Arginine [extracellular space] + H+ [cytosol] | several | - | - | -
PTRCORNt7pp: putrescine/ornithine antiporter | Ornithine [cytosol] + Putrescine [extracellular space] → Ornithine [extracellular space] + Putrescine [cytosol] | several | - | - | -
ORNabcpp: ornithine transport via ABC system | ATP [cytosol] + H2O [cytosol] + Ornithine [extracellular space] → ADP [cytosol] + H+ [cytosol] + Ornithine [cytosol] + Phosphate [cytosol] | several | 3.6.3.21 | - | -
PTRCORNt7pp_REV: putrescine/ornithine antiporter (reversible) | Ornithine [extracellular space] + Putrescine [cytosol] → Ornithine [cytosol] + Putrescine [extracellular space] | several | - | - | -
PTRCt2pp: putrescine transport in via proton symport | H+ [extracellular space] + Putrescine [extracellular space] → H+ [cytosol] + Putrescine [cytosol] | several | - | - | -
ASNabcpp: L-asparagine transport via ABC system | L-Asparagine [extracellular space] + ATP [cytosol] + H2O [cytosol] → ADP [cytosol] + L-Asparagine [cytosol] + H+ [cytosol] + Phosphate [cytosol] | several | - | - | -
ASNt2rpp_REV: L-asparagine reversible transport via proton symport (reversible) | L-Asparagine [cytosol] + H+ [cytosol] → L-Asparagine [extracellular space] + H+ [extracellular space] | several | - | - | -
ASNt2rpp: L-asparagine reversible transport via proton symport | L-Asparagine [extracellular space] + H+ [extracellular space] → L-Asparagine [cytosol] + H+ [cytosol] | several | - | - | -
CITt3pp: citrate transport out via proton antiport | Citrate [cytosol] + H+ [extracellular space] → Citrate [extracellular space] + H+ [cytosol] | several | - | - | -
CITt7pp: Citrate transport via succinate antiport | Citrate [extracellular space] + Succinate [cytosol] + 0.490075 prot_pool [cytosol] → Citrate [cytosol] + Succinate [extracellular space] | several | - | Cgl0067 | -
SUCCt2_2pp: succinate transport via proton symport (2 H) | 2 H+ [extracellular space] + Succinate [extracellular space] → 2 H+ [cytosol] + Succinate [cytosol] | several | - | - | -
SUCCt3pp: succinate transport out via proton antiport | H+ [extracellular space] + Succinate [cytosol] → H+ [cytosol] + Succinate [extracellular space] | several | - | - | -
SUCCt2_3pp: Succintate transport via proton symport (3 H) | 3 H+ [extracellular space] + Succinate [extracellular space] → 3 H+ [cytosol] + Succinate [cytosol] | several | - | - | -
CRNDabcpp: D-carnitine transport via ABC system | ATP [cytosol] + D-Carnitine [extracellular space] + H2O [cytosol] → ADP [cytosol] + D-Carnitine [cytosol] + H+ [cytosol] + Phosphate [cytosol] | several | - | - | -
CRNDt2rpp_REV: D-carnitine outward transport (H+ antiport) (reversible) | D-Carnitine [cytosol] + H+ [cytosol] → D-Carnitine [extracellular space] + H+ [extracellular space] | several | - | - | -
CRNDt2rpp: D-carnitine outward transport (H+ antiport) | D-Carnitine [extracellular space] + H+ [extracellular space] → D-Carnitine [cytosol] + H+ [cytosol] | several | - | - | -
CRNt8pp: L-carnitine/D-carnitine antiporter | D-Carnitine [cytosol] + L-Carnitine [extracellular space] → D-Carnitine [extracellular space] + L-Carnitine [cytosol] | several | - | - | -
CRNt2rpp_REV: L-carnitine outward transport (H+ antiport) (reversible) | L-Carnitine [cytosol] + H+ [cytosol] → L-Carnitine [extracellular space] + H+ [extracellular space] | several | - | - | -
CRNabcpp: L-carnitine transport via ABC system | ATP [cytosol] + L-Carnitine [extracellular space] + H2O [cytosol] → ADP [cytosol] + L-Carnitine [cytosol] + H+ [cytosol] + Phosphate [cytosol] | several | - | - | -
CRNt2rpp: L-carnitine outward transport (H+ antiport) | L-Carnitine [extracellular space] + H+ [extracellular space] → L-Carnitine [cytosol] + H+ [cytosol] | several | - | - | -
CTBTabcpp: crotonobetaine transport via ABC system | ATP [cytosol] + crotonobetaine [extracellular space] + H2O [cytosol] → ADP [cytosol] + crotonobetaine [cytosol] + H+ [cytosol] + Phosphate [cytosol] | several | - | - | -
CTBTt2rpp_REV: cronobetaine outward transport (H+ antiport) (reversible) | crotonobetaine [cytosol] + H+ [cytosol] + 0.520077 prot_pool [cytosol] → crotonobetaine [extracellular space] + H+ [extracellular space] | several | - | Cgl3066 | -
CTBTt2rpp: cronobetaine outward transport (H+ antiport) | crotonobetaine [extracellular space] + H+ [extracellular space] + 0.520077 prot_pool [cytosol] → crotonobetaine [cytosol] + H+ [cytosol] | several | - | Cgl3066 | -
CYSabc2pp: L-cysteine export via ABC system | ATP [cytosol] + L-Cysteine [cytosol] + H2O [cytosol] → ADP [cytosol] + L-Cysteine [extracellular space] + H+ [cytosol] + Phosphate [cytosol] | several | 3.6.3.21 | - | -
CYSabcpp: L-cysteine uptake via ABC system | ATP [cytosol] + L-Cysteine [extracellular space] + H2O [cytosol] → ADP [cytosol] + L-Cysteine [cytosol] + H+ [cytosol] + Phosphate [cytosol] | several | 3.6.3.21 | - | -
CYStpp: L-cysteine export via facilitated transport | L-Cysteine [cytosol] → L-Cysteine [extracellular space] | several | - | - | -
D_LACt2pp: D-lactate transport via proton symport | H+ [extracellular space] + D-Lactate [extracellular space] → H+ [cytosol] + D-Lactate [cytosol] | several | - | - | -
D_LACt2pp_REV: D-lactate transport via proton symport (reversible) | H+ [cytosol] + D-Lactate [cytosol] → H+ [extracellular space] + D-Lactate [extracellular space] | several | - | - | -
FRUURt2rpp: D-fructuronate transport via proton symport, reversible | D-Fructuronate [extracellular space] + H+ [extracellular space] + 0.45259 prot_pool [cytosol] → D-Fructuronate [cytosol] + H+ [cytosol] | several | - | Cgl2908 | -
FRUURt2rpp_REV: D-fructuronate transport via proton symport, reversible (reversible) | D-Fructuronate [cytosol] + H+ [cytosol] + 0.45259 prot_pool [cytosol] → D-Fructuronate [extracellular space] + H+ [extracellular space] | several | - | Cgl2908 | -
GLCNt2rpp: D-gluconate transport via proton symport, reversible | D-Gluconate [extracellular space] + H+ [extracellular space] → D-Gluconate [cytosol] + H+ [cytosol] | several | - | - | -
GLCNt2rpp_REV: D-gluconate transport via proton symport, reversible (reversible) | D-Gluconate [cytosol] + H+ [cytosol] → D-Gluconate [extracellular space] + H+ [extracellular space] | several | - | - | -
GLCURt2rpp: D-glucuronate transport via proton symport, reversible | D-Glucuronate [extracellular space] + H+ [extracellular space] → D-Glucuronate [cytosol] + H+ [cytosol] | several | - | - | -
GLCURt2rpp_REV: D-glucuronate transport via proton symport, reversible (reversible) | D-Glucuronate [cytosol] + H+ [cytosol] → D-Glucuronate [extracellular space] + H+ [extracellular space] | several | - | - | -
GLYCAt2rpp: D-glycerate transport via proton symport, reversible | (R)-Glycerate [extracellular space] + H+ [extracellular space] → (R)-Glycerate [cytosol] + H+ [cytosol] | several | - | - | -
GLYCAt2rpp_REV: D-glycerate transport via proton symport, reversible (reversible) | (R)-Glycerate [cytosol] + H+ [cytosol] → (R)-Glycerate [extracellular space] + H+ [extracellular space] | several | - | - | -
GLYCtpp: glycerol transport via channel | Glycerol [cytosol] → Glycerol [extracellular space] | several | - | - | -
GLYCtpp_REV: glycerol transport via channel (reversible) | Glycerol [extracellular space] → Glycerol [cytosol] | several | - | - | -
GTHRDabc2pp: glutathione export via ABC system | ATP [cytosol] + Reduced glutathione [cytosol] + H2O [cytosol] + 4.41015 prot_pool [cytosol] → ADP [cytosol] + Reduced glutathione [extracellular space] + H+ [cytosol] + Phosphate [cytosol] | several | - | Cgl1993 and Cgl2320 and Cgl2321 and Cgl2322 | -
GTHRDabcpp: Reduced glutathione via ABC system | ATP [cytosol] + Reduced glutathione [extracellular space] + H2O [cytosol] → ADP [cytosol] + Reduced glutathione [cytosol] + H+ [cytosol] + Phosphate [cytosol] | several | - | - | -
HISabcpp: L-histidine transport via ABC system | ATP [cytosol] + H2O [cytosol] + L-Histidine [extracellular space] → ADP [cytosol] + H+ [cytosol] + L-Histidine [cytosol] + Phosphate [cytosol] | several | 3.6.3.21 | - | -
HISt2rpp_REV: L-histidine reversible transport via proton symport (reversible) | H+ [cytosol] + L-Histidine [cytosol] → H+ [extracellular space] + L-Histidine [extracellular space] | several | - | - | -
HISt2rpp: L-histidine reversible transport via proton symport | H+ [extracellular space] + L-Histidine [extracellular space] → H+ [cytosol] + L-Histidine [cytosol] | several | - | - | -
HYXNtpp: Hypoxanthine transport | Hypoxanthine [extracellular space] → Hypoxanthine [cytosol] | several | - | - | -
HYXNtpp_REV: Hypoxanthine transport (reversible) | Hypoxanthine [cytosol] → Hypoxanthine [extracellular space] | several | - | - | -
ILEt2rpp: L-isoleucine reversible transport via proton symport | H+ [extracellular space] + L-Isoleucine [extracellular space] + 0.429584 prot_pool [cytosol] → H+ [cytosol] + L-Isoleucine [cytosol] | several | - | Cgl2310 | -
ILEt2rpp_REV: L-isoleucine reversible transport via proton symport (reversible) | H+ [cytosol] + L-Isoleucine [cytosol] + 0.429584 prot_pool [cytosol] → H+ [extracellular space] + L-Isoleucine [extracellular space] | several | - | Cgl2310 | -
INDOLEt2pp: Indole transport via proton symport, irreversible | H+ [cytosol] + Indole [cytosol] → H+ [extracellular space] + Indole [extracellular space] | several | - | - | -
INDOLEt2rpp: Indole transport via proton symport, reversible | H+ [extracellular space] + Indole [extracellular space] → H+ [cytosol] + Indole [cytosol] | several | - | - | -
INDOLEt2rpp_REV: Indole transport via proton symport, reversible (reversible) | H+ [cytosol] + Indole [cytosol] → H+ [extracellular space] + Indole [extracellular space] | several | - | - | -
LYSabcpp: L-lysine transport via ABC system | ATP [cytosol] + H2O [cytosol] + L-Lysine [extracellular space] + 2.38459 prot_pool [cytosol] → ADP [cytosol] + H+ [cytosol] + L-Lysine [cytosol] + Phosphate [cytosol] | several | 3.6.3.21 | Cgl1262 | -
LYSt2pp_REV: L-lysine transport in via proton symport (reversible) | H+ [cytosol] + L-Lysine [cytosol] + 0.513887 prot_pool [cytosol] → H+ [extracellular space] + L-Lysine [extracellular space] | several | - | Cgl0968 | -
LYSt2pp: L-lysine transport in via proton symport | H+ [extracellular space] + L-Lysine [extracellular space] + 0.513887 prot_pool [cytosol] → H+ [cytosol] + L-Lysine [cytosol] | several | - | Cgl0968 | -
LYSt3pp: L-lysine transport out via proton antiport | H+ [extracellular space] + L-Lysine [cytosol] → H+ [cytosol] + L-Lysine [extracellular space] | several | - | - | -
L_LACt2rpp: L-lactate reversible transport via proton symport | H+ [extracellular space] + L-Lactate [extracellular space] → H+ [cytosol] + L-Lactate [cytosol] | several | - | - | -
L_LACt2rpp_REV: L-lactate reversible transport via proton symport (reversible) | H+ [cytosol] + L-Lactate [cytosol] → H+ [extracellular space] + L-Lactate [extracellular space] | several | - | - | -
PHEt2rpp: L-phenylalanine reversible transport via proton symport | H+ [extracellular space] + L-Phenylalanine [extracellular space] → H+ [cytosol] + L-Phenylalanine [cytosol] | several | - | - | -
PHEt2rpp_REV: L-phenylalanine reversible transport via proton symport (reversible) | H+ [cytosol] + L-Phenylalanine [cytosol] → H+ [extracellular space] + L-Phenylalanine [extracellular space] | several | - | - | -
SPMDabcpp: spermidine transport via ABC system | ATP [cytosol] + H2O [cytosol] + Spermidine [extracellular space] + 3.5244 prot_pool [cytosol] → ADP [cytosol] + H+ [cytosol] + Phosphate [cytosol] + Spermidine [cytosol] | several | 3.6.3.31 | Cgl0426 and Cgl0427 and Cgl0428 | -
SPMDt3pp: spermidine transport out via proton antiport | H+ [extracellular space] + Spermidine [cytosol] → H+ [cytosol] + Spermidine [extracellular space] | several | - | - | -
THRabcpp: L-threonine transport via ABC system | ATP [cytosol] + H2O [cytosol] + L-Threonine [extracellular space] → ADP [cytosol] + H+ [cytosol] + Phosphate [cytosol] + L-Threonine [cytosol] | several | - | - | -
THRt2pp: L-threonine efflux transport via proton antiport | H+ [extracellular space] + L-Threonine [cytosol] → H+ [cytosol] + L-Threonine [extracellular space] | several | - | - | -
TRPt2rpp: L-tryptophan reversible transport via proton symport | H+ [extracellular space] + L-Tryptophan [extracellular space] + 0.47209 prot_pool [cytosol] → H+ [cytosol] + L-Tryptophan [cytosol] | several | - | Cgl1107 | -
TRPt2rpp_REV: L-tryptophan reversible transport via proton symport (reversible) | H+ [cytosol] + L-Tryptophan [cytosol] + 0.47209 prot_pool [cytosol] → H+ [extracellular space] + L-Tryptophan [extracellular space] | several | - | Cgl1107 | -
TYRt2rpp: L-tyrosine reversible transport via proton symport | H+ [extracellular space] + L-Tyrosine [extracellular space] → H+ [cytosol] + L-Tyrosine [cytosol] | several | - | - | -
TYRt2rpp_REV: L-tyrosine reversible transport via proton symport (reversible) | H+ [cytosol] + L-Tyrosine [cytosol] → H+ [extracellular space] + L-Tyrosine [extracellular space] | several | - | - | -
VALt2rpp: L-valine reversible transport via proton symport | H+ [extracellular space] + L-Valine [extracellular space] + 0.429584 prot_pool [cytosol] → H+ [cytosol] + L-Valine [cytosol] | several | - | Cgl2310 | -
VALt2rpp_REV: L-valine reversible transport via proton symport (reversible) | H+ [cytosol] + L-Valine [cytosol] + 0.429584 prot_pool [cytosol] → H+ [extracellular space] + L-Valine [extracellular space] | several | - | Cgl2310 | -
XANtpp: xanthine reversible transport | Xanthine [extracellular space] → Xanthine [cytosol] | several | - | - | -
XANtpp_REV: xanthine reversible transport (reversible) | Xanthine [cytosol] → Xanthine [extracellular space] | several | - | - | -
XTSNt2rpp: Xanthosine transport via proton symport | H+ [extracellular space] + Xanthosine [extracellular space] → H+ [cytosol] + Xanthosine [cytosol] | several | - | - | -
XTSNt2rpp_REV: Xanthosine transport via proton symport (reversible) | H+ [cytosol] + Xanthosine [cytosol] → H+ [extracellular space] + Xanthosine [extracellular space] | several | - | - | -